L-citrulline biosynthesis in an organism or community that the file does not name
Subsystem of 382_genome (pavan-kumar-s/community_modelling), a genome-scale metabolic model of an organism or community that the file does not name. It holds 12 reactions and 19 genes.

- H2O + L-Glutamine => NH3 + L-Glutamate in the cytosol. L-Glutamine amidohydrolase (EC 6.3.5.5, 2.7.2.9), encoded by NODE_1_3318045_3321263 and NODE_1_3316879_3318024 and NODE_1_631140_631727 and (NODE_1_3948658_3946997 or NODE_1_122636_121713 or NODE_1_3801993_3802922). KEGG R00256; MetaNetX MNXR100030.
- ATP + L-Glutamate <=> ADP + L-Glutamyl 5-phosphate in the cytosol. ATP:L-glutamate 5-phosphotransferase (EC 2.7.2.11), encoded by NODE_1_3582783_3583877. KEGG R00239; MetaNetX MNXR100277.
- H+ + NADPH + L-Glutamyl 5-phosphate => Phosphate + NADP + L-Glutamate5-semialdehyde in the cytosol. L-glutamate-5-semialdehyde:NADP+ 5-oxidoreductase (phosphorylating) (EC 1.2.1.41), encoded by NODE_1_3583898_3585148. KEGG R03313; MetaNetX MNXR99896.
- 2-Oxoglutarate + Ornithine <=> L-Glutamate + L-Glutamate5-semialdehyde in the cytosol. L-Ornithine:2-oxo-acid aminotransferase (EC 2.6.1.13), encoded by NODE_1_1771523_1772887. KEGG R00667; MetaNetX MNXR102220.
- L-Glutamate5-semialdehyde => H2O + H+ + 1-Pyrroline-5-carboxylate in the cytosol. L-glutamate 5-semialdehyde dehydratase (spontaneous), no gene assigned. KEGG R03314; MetaNetX MNXR99897.
- H2O + L-Arginine => Ornithine + Urea in the cytosol. L-Arginine amidinohydrolase (EC 3.5.3.1), no gene assigned. KEGG R00551; MetaNetX MNXR95945.
- 2-Oxoglutarate + Ornithine => H2O + H+ + L-Glutamate + 3,4-Dihydro-2H-Pyrrole-2-carboxylate in the cytosol. L-ornithine:2-oxoglutarate aminotransferase (EC 2.6.1.13), encoded by NODE_1_1771523_1772887. KEGG R00668; MetaNetX MNXR106635.
- Carbamoylphosphate + Ornithine <=> Phosphate + H+ + Citrulline in the cytosol. Carbamoyl-phosphate:L-ornithine carbamoyltransferase (EC 2.1.3.3), encoded by NODE_1_3141023_3140022 or NODE_1_3136652_3135657. KEGG R01398; MetaNetX MNXR102137.
- H2O + D-Glutamine => NH3 + D-Glutamate in the cytosol. D-Glutamine amidohydrolase (EC 3.5.1.38, 3.5.1.2), encoded by NODE_1_631140_631727 and (NODE_1_3948658_3946997 or NODE_1_122636_121713 or NODE_1_3801993_3802922). KEGG R01579; MetaNetX MNXR107063.
- NADPH + L-Glutamyl 1-phosphate => Phosphate + NADP + L-Glutamate1-semialdehyde in the cytosol. (S)-4-Amino-5-oxopentanoate:NADP+ 5-oxidoreductase (EC 1.2.1.41), encoded by NODE_1_3583898_3585148.
- 2 H+ + NADH + 4-Hydroxy-L-glutamate <=> H2O + NAD + L-4-Hydroxyglutamatesemialdehyde in the cytosol. L-erythro-4-Hydroxyglutamate:NAD+ oxidoreductase (EC 1.5.5.2), encoded by NODE_1_16420_17856 or NODE_1_2304621_2303086 or NODE_1_1273578_1275023 or NODE_1_39921_41357 or NODE_1_3634462_3632984 or NODE_1_124088_122718 or NODE_2_154262_150330.
- L-Proline + Ubiquinone-8 => H+ + 1-Pyrroline-5-carboxylate + Ubiquinol-8 in the cytosol. proline oxidase (EC 1.5.5.2), encoded by NODE_1_3694949_3694143 or NODE_2_154262_150330.

Genes: NODE_1_3582783_3583877, NODE_1_3318045_3321263, NODE_1_3316879_3318024, NODE_1_631140_631727, NODE_1_3948658_3946997, NODE_1_122636_121713, NODE_1_3801993_3802922, NODE_1_1771523_1772887, NODE_1_3141023_3140022, NODE_1_3136652_3135657, NODE_1_3583898_3585148, NODE_1_16420_17856, NODE_1_2304621_2303086, NODE_1_1273578_1275023, NODE_1_39921_41357, NODE_1_3634462_3632984, NODE_1_124088_122718, NODE_2_154262_150330, NODE_1_3694949_3694143